A KEGG organism pathway
Organism: Escherichia fergusonii (Prokaryotes > Bacteria > Enterobacteria > Escherichia)
Genes are placed on KEGG's reference pathway by orthology. The organism may not use every step.

Reaction sequence 1
(1) D-Fructose 6-phosphate => D-Glucosamine 6-phosphate. L-Glutamine + D-Fructose 6-phosphate <=> L-Glutamate + D-Glucosamine 6-phosphate (R00768, EC 2.6.1.16). Catalysed by glutamine---fructose-6-phosphate transaminase (isomerizing): glmS (EFER_4027).
(2) D-Glucosamine 6-phosphate => alpha-D-Glucosamine 1-phosphate. alpha-D-Glucosamine 1-phosphate <=> D-Glucosamine 6-phosphate (R02060, EC 5.4.2.10). Catalysed by phosphoglucosamine mutase: glmM (EFER_3153).
(3) alpha-D-Glucosamine 1-phosphate => N-Acetyl-alpha-D-glucosamine 1-phosphate. Acetyl-CoA + alpha-D-Glucosamine 1-phosphate <=> CoA + N-Acetyl-alpha-D-glucosamine 1-phosphate (R05332, EC 2.3.1.157). Catalysed by bifunctional UDP-N-acetylglucosamine pyrophosphorylase / glucosamine-1-phosphate N-acetyltransferase: glmU (EFER_4028).
(4) N-Acetyl-alpha-D-glucosamine 1-phosphate => UDP-N-acetyl-alpha-D-glucosamine. UTP + N-Acetyl-alpha-D-glucosamine 1-phosphate <=> Diphosphate + UDP-N-acetyl-alpha-D-glucosamine (R00416, EC 2.7.7.23). Catalysed by bifunctional UDP-N-acetylglucosamine pyrophosphorylase / glucosamine-1-phosphate N-acetyltransferase: glmU.
(5) UDP-N-acetyl-alpha-D-glucosamine => UDP-N-acetyl-3-(1-carboxyvinyl)-D-glucosamine. Phosphoenolpyruvate + UDP-N-acetyl-alpha-D-glucosamine <=> UDP-N-acetyl-3-(1-carboxyvinyl)-D-glucosamine + Orthophosphate (R00660, EC 2.5.1.7). Catalysed by UDP-N-acetylglucosamine 1-carboxyvinyltransferase: murA (EFER_3166).
(6) UDP-N-acetyl-3-(1-carboxyvinyl)-D-glucosamine => UDP-N-acetylmuramate. UDP-N-acetylmuramate + NAD+ <=> UDP-N-acetyl-3-(1-carboxyvinyl)-D-glucosamine + NADH + H+ (R03191, EC 1.3.1.98). Catalysed by UDP-N-acetylmuramate dehydrogenase: murB (EFER_3779). Alternatively: UDP-N-acetylmuramate + NADP+ <=> UDP-N-acetyl-3-(1-carboxyvinyl)-D-glucosamine + NADPH + H+ (R03192, EC 1.3.1.98). Catalysed by UDP-N-acetylmuramate dehydrogenase: murB.

Reaction sequence 2
(1) Sedoheptulose 7-phosphate <=> D-glycero-beta-D-manno-Heptose 7-phosphate (R05645, EC 5.3.1.28). Catalysed by D-sedoheptulose 7-phosphate isomerase: lpcA (EFER_0248).
(2) D-glycero-beta-D-manno-Heptose 7-phosphate => D-glycero-beta-D-manno-Heptose 1,7-bisphosphate. ATP + D-glycero-beta-D-manno-Heptose 7-phosphate <=> ADP + D-glycero-beta-D-manno-Heptose 1,7-bisphosphate (R05646, EC 2.7.1.167). Catalysed by D-beta-D-heptose 7-phosphate kinase / D-beta-D-heptose 1-phosphate adenosyltransferase: rfaE (EFER_2996).
(3) D-glycero-beta-D-manno-Heptose 1,7-bisphosphate => D-glycero-beta-D-manno-Heptose 1-phosphate. D-glycero-beta-D-manno-Heptose 1,7-bisphosphate + H2O <=> D-glycero-beta-D-manno-Heptose 1-phosphate + Orthophosphate (R05647, EC 3.1.3.82). Catalysed by D-glycero-D-manno-heptose 1,7-bisphosphate phosphatase: gmhB (EFER_0224).
(4) D-glycero-beta-D-manno-Heptose 1-phosphate => ADP-D-glycero-beta-D-manno-heptose. ATP + D-glycero-beta-D-manno-Heptose 1-phosphate <=> Diphosphate + ADP-D-glycero-beta-D-manno-heptose (R05644, EC 2.7.7.70). Catalysed by D-beta-D-heptose 7-phosphate kinase / D-beta-D-heptose 1-phosphate adenosyltransferase: rfaE.
(5) ADP-D-glycero-beta-D-manno-heptose <=> ADP-L-glycero-beta-D-manno-heptose (R05176, EC 5.1.3.20). Catalysed by ADP-L-glycero-D-manno-heptose 6-epimerase: waaD (EFER_3908).

Reaction sequence 3
(1) D-Ribulose 5-phosphate => D-Arabinose 5-phosphate. D-Arabinose 5-phosphate <=> D-Ribulose 5-phosphate (R01530, EC 5.3.1.13). Catalysed by arabinose-5-phosphate isomerase: kdsD (EFER_3174).
(2) D-Arabinose 5-phosphate => 3-Deoxy-D-manno-octulosonate 8-phosphate. 3-Deoxy-D-manno-octulosonate 8-phosphate + Orthophosphate <=> Phosphoenolpyruvate + D-Arabinose 5-phosphate + H2O (R03254, EC 2.5.1.55). Catalysed by 2-dehydro-3-deoxyphosphooctonate aldolase (KDO 8-P synthase): kdsA (EFER_1746).
(3) 3-Deoxy-D-manno-octulosonate 8-phosphate => 3-Deoxy-D-manno-octulosonate. 3-Deoxy-D-manno-octulosonate 8-phosphate + H2O <=> 3-Deoxy-D-manno-octulosonate + Orthophosphate (R03350, EC 3.1.3.45). Catalysed by 3-deoxy-D-manno-octulosonate 8-phosphate phosphatase (KDO 8-P phosphatase): kdsC (EFER_3175).
(4) 3-Deoxy-D-manno-octulosonate => CMP-3-deoxy-D-manno-octulosonate. CTP + 3-Deoxy-D-manno-octulosonate <=> Diphosphate + CMP-3-deoxy-D-manno-octulosonate (R03351, EC 2.7.7.38). Catalysed by 3-deoxy-manno-octulosonate cytidylyltransferase (CMP-KDO synthetase): kdsB (EFER_1062).

Reaction sequence 4
(1) UDP-glucose => UDP-glucuronate. UDP-glucose + H2O + 2 NAD+ <=> UDP-glucuronate + 2 NADH + 2 H+ (R00286, EC 1.1.1.22). Catalysed by UDPglucose 6-dehydrogenase: ugd (EFER_2111).
(2) UDP-glucuronate => UDP-L-Ara4O. UDP-glucuronate + NAD+ <=> UDP-L-Ara4O + CO2 + NADH + H+ (R07658, EC 1.1.1.305). Catalysed by UDP-4-amino-4-deoxy-L-arabinose formyltransferase / UDP-glucuronic acid dehydrogenase (UDP-4-keto-hexauronic acid decarboxylating): yfbG (EFER_0914).
(3) UDP-L-Ara4O => UDP-L-Ara4N. UDP-L-Ara4O + L-Glutamate <=> UDP-L-Ara4N + 2-Oxoglutarate (R07659, EC 2.6.1.87). Catalysed by UDP-4-amino-4-deoxy-L-arabinose-oxoglutarate aminotransferase: yfbE (EFER_0916).
(4) UDP-L-Ara4N => UDP-L-Ara4FN. 10-Formyltetrahydrofolate + UDP-L-Ara4N <=> Tetrahydrofolate + UDP-L-Ara4FN (R07660, EC 2.1.2.13). Catalysed by UDP-4-amino-4-deoxy-L-arabinose formyltransferase / UDP-glucuronic acid dehydrogenase (UDP-4-keto-hexauronic acid decarboxylating): yfbG.
(5) UDP-L-Ara4FN => Undecaprenyl phosphate alpha-L-Ara4FN. UDP-L-Ara4FN + di-trans,poly-cis-Undecaprenyl phosphate <=> Undecaprenyl phosphate alpha-L-Ara4FN + UDP (R07661, EC 2.4.2.53). Catalysed by undecaprenyl-phosphate 4-deoxy-4-formamido-L-arabinose transferase: yfbF (EFER_0915).
(6) Undecaprenyl phosphate alpha-L-Ara4FN => Undecaprenyl phosphate alpha-L-Ara4N. Undecaprenyl phosphate alpha-L-Ara4FN + H2O <=> Undecaprenyl phosphate alpha-L-Ara4N + Formate (R07662, EC 3.5.1.-). Catalysed by undecaprenyl phosphate-alpha-L-ara4FN deformylase: yfbH (EFER_0913).

Reaction sequence 5
(1) D-Glucose 1-phosphate => dTDP-glucose. dTTP + D-Glucose 1-phosphate <=> Diphosphate + dTDP-glucose (R02328, EC 2.7.7.24). Catalysed by glucose-1-phosphate thymidylyltransferase: rffH (EFER_3715).
(2) dTDP-glucose => dTDP-4-oxo-6-deoxy-D-glucose. dTDP-glucose <=> dTDP-4-oxo-6-deoxy-D-glucose + H2O (R06513, EC 4.2.1.46). Catalysed by dTDP-glucose 4,6-dehydratase: rffG (EFER_3716).
(3) dTDP-4-oxo-6-deoxy-D-glucose => dTDP-4-amino-4,6-dideoxy-D-galactose. dTDP-4-amino-4,6-dideoxy-D-galactose + 2-Oxoglutarate <=> dTDP-4-oxo-6-deoxy-D-glucose + L-Glutamate (R04438, EC 2.6.1.59). Catalysed by dTDP-4-amino-4,6-dideoxygalactose transaminase: rffA (EFER_3713).
(4) dTDP-4-amino-4,6-dideoxy-D-galactose => dTDP-4-acetamido-4,6-dideoxy-alpha-D-galactose. Acetyl-CoA + dTDP-4-amino-4,6-dideoxy-D-galactose <=> CoA + dTDP-4-acetamido-4,6-dideoxy-alpha-D-galactose (R10142, EC 2.3.1.210). Catalysed by dTDP-4-amino-4,6-dideoxy-D-galactose acyltransferase: rffC (EFER_3714).

Reaction sequence 6
(1) alpha-D-Glucose => alpha-D-Glucose 6-phosphate. ATP + alpha-D-Glucose <=> ADP + alpha-D-Glucose 6-phosphate (R01786, EC 2.7.1.2). Catalysed by glucokinase: glk (EFER_0780).
(2) alpha-D-Glucose 6-phosphate => D-Glucose 1-phosphate. D-Glucose 1-phosphate <=> alpha-D-Glucose 6-phosphate (R00959, EC 5.4.2.2). Catalysed by phosphoglucomutase: pgm (EFER_2420).
(3) D-Glucose 1-phosphate => UDP-glucose. UTP + D-Glucose 1-phosphate <=> Diphosphate + UDP-glucose (R00289, EC 2.7.7.9). Catalysed by UTP--glucose-1-phosphate uridylyltransferase: galU (EFER_1719), galF (EFER_2126).

Reaction sequence 7
(1) D-Fructose 6-phosphate <=> D-Mannose 6-phosphate. D-Mannose 6-phosphate <=> D-Fructose 6-phosphate (R00772, EC 5.3.1.8). Catalysed by mannose-6-phosphate isomerase: manA (EFER_1424).
(2) D-Mannose 6-phosphate <=> D-Mannose 1-phosphate (R01818, EC 5.4.2.8). Catalysed by phosphomannomutase: cpsG (EFER_2114), cpsG (EFER_2132).
(3) D-Mannose 1-phosphate => GDP-mannose. GTP + D-Mannose 1-phosphate <=> Diphosphate + GDP-mannose (R00885, EC 2.7.7.13). Catalysed by mannose-1-phosphate guanylyltransferase: EFER_2115, cpsB (EFER_2133).

Reaction sequence 8
(1) alpha-D-Galactose => alpha-D-Galactose 1-phosphate. ATP + alpha-D-Galactose <=> ADP + alpha-D-Galactose 1-phosphate (R01092, EC 2.7.1.6). Catalysed by galactokinase: galK (EFER_2352).
(2) alpha-D-Galactose 1-phosphate => UDP-alpha-D-galactose. UDP-glucose + alpha-D-Galactose 1-phosphate <=> D-Glucose 1-phosphate + UDP-alpha-D-galactose (R00955, EC 2.7.7.12). Catalysed by UDPglucose--hexose-1-phosphate uridylyltransferase: galT (EFER_2351).

Reaction sequence 9
(1) GDP-mannose => GDP-4-dehydro-6-deoxy-D-mannose. GDP-mannose <=> GDP-4-dehydro-6-deoxy-D-mannose + H2O (R00888, EC 4.2.1.47). Catalysed by GDPmannose 4,6-dehydratase: gmd (EFER_2118), gmd (EFER_2137).
(2) GDP-4-dehydro-6-deoxy-D-mannose => GDP-L-fucose. GDP-L-fucose + NADP+ <=> GDP-4-dehydro-6-deoxy-D-mannose + NADPH + H+ (R05692, EC 1.1.1.271). Catalysed by GDP-L-fucose synthase: fcl (EFER_2117), fcl (EFER_2136).

Reaction sequence 10
(1) UDP-N-acetyl-alpha-D-glucosamine <=> UDP-N-acetyl-D-mannosamine (R00420, EC 5.1.3.14). Catalysed by UDP-N-acetylglucosamine 2-epimerase (non-hydrolysing): rffE (EFER_3718).
(2) UDP-N-acetyl-D-mannosamine => UDP-N-acetyl-D-mannosaminouronate. UDP-N-acetyl-D-mannosamine + 2 NAD+ + H2O <=> UDP-N-acetyl-D-mannosaminouronate + 2 NADH + 2 H+ (R03317, EC 1.1.1.336). Catalysed by UDP-N-acetyl-D-mannosaminuronic acid dehydrogenase: rffD (EFER_3717).

Reaction sequence 11 (genes listed for only part of it)
(1) Sedoheptulose 7-phosphate <=> D-glycero-alpha-D-manno-Heptose 7-phosphate (R09769, EC 5.3.1.28). Catalysed by D-sedoheptulose 7-phosphate isomerase: lpcA.
(2) D-glycero-alpha-D-manno-Heptose 7-phosphate => D-glycero-alpha-D-manno-Heptose 1,7-bisphosphate. Reaction R09770. No gene is listed for this step.
(3) D-glycero-alpha-D-manno-Heptose 1,7-bisphosphate => D-glycero-alpha-D-manno-Heptose 1-phosphate. D-glycero-alpha-D-manno-Heptose 1,7-bisphosphate + H2O <=> D-glycero-alpha-D-manno-Heptose 1-phosphate + Orthophosphate (R09771, EC 3.1.3.83). Catalysed by D-glycero-D-manno-heptose 1,7-bisphosphate phosphatase: gmhB.
(4) D-glycero-alpha-D-manno-Heptose 1-phosphate => GDP-D-glycero-alpha-D-manno-heptose. Reaction R09772. No gene is listed for this step.

Further reactions
  1,6-Anhydro-N-acetyl-beta-muramate => N-Acetylmuramic acid 6-phosphate. ATP + 1,6-Anhydro-N-acetyl-beta-muramate + H2O <=> ADP + N-Acetylmuramic acid 6-phosphate (R12755, EC 2.7.1.170). Catalysed by anhydro-N-acetylmuramic acid kinase: anmK (EFER_1403).
  N-Acetyl-D-glucosamine => N-Acetyl-D-glucosamine 6-phosphate. ATP + N-Acetyl-D-glucosamine <=> ADP + N-Acetyl-D-glucosamine 6-phosphate (R01201, EC 2.7.1.59). Catalysed by N-acetylglucosamine kinase: ycfX (EFER_1283).
  UDP-glucose <=> UDP-alpha-D-galactose (R00291, EC 5.1.3.2). Catalysed by UDP-glucose 4-epimerase: galE (EFER_2350).
  D-Glucose 1-phosphate => ADP-glucose. ATP + D-Glucose 1-phosphate <=> Diphosphate + ADP-glucose (R00948, EC 2.7.7.27). Catalysed by glucose-1-phosphate adenylyltransferase: glgC (EFER_3407).
  alpha-D-Glucose 6-phosphate <=> D-Fructose 6-phosphate (R13199, EC 5.3.1.9). Catalysed by glucose-6-phosphate isomerase: pgi (EFER_4117).
  D-Fructose => D-Fructose 6-phosphate. ATP + D-Fructose <=> ADP + D-Fructose 6-phosphate (R00760, EC 2.7.1.4). Catalysed by fructokinase: mak (EFER_2630).

This pathway is Biosynthesis of nucleotide sugars - Escherichia fergusonii.
KEGG pathway efe01250
Class: Pathway map

Modules complete in this genome
  CMP-KDO biosynthesis, ribulose-5P => CMP-KDO (M00063)
  ADP-LDmanHep biosynthesis, sedoheptulose-7P => ADP-LDmanHep (M00064)
  UDP-Glc biosynthesis, Glc => UDP-Glc (M00549)
  Und-P-alpha-L-Ara4N biosynthesis, UDP-Glc => UDP-L-Ara4FN => Und-P-alpha-L-Ara4N (M00761)
  UDP-Gal biosynthesis, Gal => UDP-Gal (M00554)
  UDP-GlcNAc biosynthesis, prokaryotes, Fru-6P => UDP-GlcNAc (M00909)
  UDP-MurNAc biosynthesis, Fru-6P => UDP-MurNAc (M00995)
  GDP-L-Fuc biosynthesis, GDP-Man => GDP-L-Fuc (M01016)
  UDP-ManNAcA biosynthesis, UDP-GlcNAc => UDP-ManNAcA (M01014)
  dTDP-D-Fuc4NAc biosynthesis, Glc-1P => dTDP-D-Fuc4NAc (M01025)
  GDP-Man biosynthesis, Fru-6P => GDP-Man (M01000)
